Methionine and cysteine metabolism in Enterococcus faecalis Merz192
Subsystem of AGORA2 Enterococcus faecalis Merz192, a genome-scale metabolic model of Enterococcus faecalis Merz192, version 2.01. It holds 12 reactions and 18 genes.

- S-Adenosyl-L-homocysteine + H2O <=> Adenine + S-Ribosyl-L-homocysteine in the cytosol. S-adenosylhomocysteine nucleosidase reversible (EC 3.2.2.9), encoded by WU5_RS17715 and WU5_RS17715. MetaNetX MNXR579.
- S-Ribosyl-L-homocysteine => 4,5-dihydroxy-2,3-pentanedione + L-homocysteine in the cytosol. S-ribosylhomocysteine cleavage enzyme (EC 4.4.1.21), encoded by WU5_RS11920. MetaNetX MNXR4623.
- L-homocysteine + L-serine => L-cystathionine + H2O in the cytosol. Cystathionine Beta-Synthase (EC 4.2.1.22), encoded by 1169248.3.1490_5.peg or 1169248.3.287_8.peg. Rhea 10115; KEGG R01290; MetaNetX MNXR97019.
- L-cystathionine + H2O => 2-Oxobutanoate + L-cysteine + Ammonium in the cytosol. Cystathionine G-Lyase (EC 4.4.1.1), encoded by WU5_RS07615. Rhea 14008; KEGG R01001; MetaNetX MNXR97012.
- L-cysteine + H2O => Hydrogen sulfide + Ammonium + Pyruvate in the cytosol. Cysteine Desulfhydrase (EC 4.4.1.1), encoded by WU5_RS07615 or (WU5_RS05130 or WU5_RS07155). MetaNetX MNXR82085.
- O-Acetyl-L-serine + Hydrogen sulfide => Acetate + L-cysteine + H+ in the cytosol. cysteine synthase (EC 2.5.1.47), encoded by 1169248.3.1490_5.peg or 1169248.3.287_8.peg. MetaNetX MNXR30965.
- O-Acetyl-L-serine + Reduced thioredoxin + thiosulfate(2-) <=> Acetate + L-cysteine + H+ + Sulfite + Oxidized thioredoxin in the cytosol. cysteine synthase (Thiosulfate) (EC 2.5.1.47), encoded by WU5_RS13625. MetaNetX MNXR82091.
- L-Methionine Sulfoxide + Reduced thioredoxin <=> H2O + L-methionine + Oxidized thioredoxin in the cytosol. L-methionine-S-oxide reductase, reversible (EC 1.8.4.13, 1.8.4.14), encoded by WU5_RS14085. MetaNetX MNXR83306.
- ATP + H2O + L-methionine => S-Adenosyl-L-methionine + phosphate + Diphosphate in the cytosol. Methionine Adenosyltransferase (EC 2.5.1.6), encoded by WU5_RS09670. Rhea 21083; KEGG R00177; MetaNetX MNXR101407.
- L-cystathionine + H2O => L-homocysteine + Ammonium + Pyruvate in the cytosol. cystathionine b-lyase (EC 4.4.1.8), encoded by 1169248.3.2495_18.peg or 1169248.3.2903_18.peg. MetaNetX MNXR93712.
- Acetyl-CoA + L-serine => O-Acetyl-L-serine + CoA in the cytosol. Serine acetyltransferase (EC 2.3.1.30), encoded by 1169248.3.1111_3.peg or 1169248.3.85_1.peg. MetaNetX MNXR4808.
- L-serine => Ammonium + Pyruvate in the cytosol. L-Serine Ammonia-Lyase Ec:4.3.1.17, encoded by (WU5_RS17845 or WU5_RS04275) and (WU5_RS04270 or WU5_RS17840). MetaNetX MNXR84190.